Pathway: DNA replication - Prosthecochloris sp. SCSIO W1103
KEGG pathway proi03030
Organism: Prosthecochloris sp. SCSIO W1103 (Prokaryotes > Bacteria > Chlorobiota > Prosthecochloris)
Genes are placed on KEGG's reference pathway by orthology. The organism may not use every step.
Only part of this genome's gene assignments is listed here.
Class: Genetic Information Processing > Replication and repair

Genes
- ligA (OO005_10645): NAD-dependent DNA ligase LigA [K01972; EC 6.5.1.2]
- dnaB (OO005_11290): replicative DNA helicase [K02314; EC 5.6.2.3]
- dnaG (OO005_09075): DNA primase [K02316; EC 2.7.7.101]
- polA (OO005_10205): DNA polymerase I [K02335; EC 2.7.7.7]
- dnaE (OO005_05050): DNA polymerase III subunit alpha [K02337; EC 2.7.7.7]
- dnaN (OO005_00010): DNA polymerase III subunit beta [K02338; EC 2.7.7.7]
- holA (OO005_01910): DNA polymerase III subunit delta [K02340; EC 2.7.7.7]
- holB (OO005_09830): DNA polymerase III subunit delta' [K02341; EC 2.7.7.7]
- OO005_04780: 3'-5' exonuclease [K02342; EC 2.7.7.7]
- OO005_05485: 3'-5' exonuclease [K02342; EC 2.7.7.7]
- dnaX (OO005_07785): DNA polymerase III subunit gamma\/tau [K02343; EC 2.7.7.7]
- ssb (OO005_00745): single-stranded DNA-binding protein [K03111]
- OO005_01915: single-stranded DNA-binding protein [K03111]
- rnhA (OO005_09860): ribonuclease HI [K03469; EC 3.1.26.4]
